D-Glutamine and D-glutamate metabolism in an organism or community that the file does not name
Subsystem of 2014_05_30_model (marichards/methanococcus), a genome-scale metabolic model of an organism or community that the file does not name. It holds 3 reactions.
The model file names no subsystems; reactions are grouped by the subsystem or pathway that their identifiers have in BiGG, VMH, KEGG or MetaCyc, so a group may be only a fragment of its pathway.

1. UDP-N-acetylmuramate:L-alanine ligase (ADP-forming) (rxn02286_c0), EC 6.3.2.8
   L-Alanine + ATP + UDP-MurNAc -> H + Phosphate + ADP + UDP-N-acetylmuramoyl-L-alanine  (cytosol)

2. UDP-N-acetylmuramoyl-L-alanine:D-glutamate ligase(ADP-forming) (rxn02008_c0), EC 6.3.2.9
   ATP + UDP-N-acetylmuramoyl-L-alanine + D-Glutamate -> H + Phosphate + ADP + UDP-N-acetylmuramoyl-L-alanyl-D-glutamate  (cytosol)

3. L-Glutamate racemase (rxn00193_c0), EC 5.1.1.3
   L-Glutamate -> D-Glutamate  (cytosol)